One subsystem of ModelinRefCondition_dad_5 (SystemsBioinformatics/cbmpy), a genome-scale metabolic model of an organism or community that the file does not name: 10 reactions.
The model file names no subsystems; reactions are grouped by the subsystem or pathway that their identifiers have in BiGG, VMH, KEGG or MetaCyc, so a group may be only a fragment of its pathway.

- Nicotinamide adenine dinucleotide + H2O + Imidazole-4-acetaldehyde → 2 H+ + Nicotinamide adenine dinucleotide - reduced + Imidazole-4-acetate in the cytosol. Imidazole acetaldeyde dehydrogenase (EC 1.2.1.3), no gene assigned.
- ATP + alpha-D-Ribose 5-phosphate ⇌ H+ + AMP + 5-Phospho-alpha-D-ribose 1-diphosphate in the cytosol. phosphoribosylpyrophosphate synthetase (EC 2.7.6.1), no gene assigned.
- ATP + 5-Phospho-alpha-D-ribose 1-diphosphate → Diphosphate + 1-(5-Phosphoribosyl)-ATP in the cytosol. ATP phosphoribosyltransferase (EC 2.4.2.17), no gene assigned.
- H2O + 1-(5-Phosphoribosyl)-ATP → H+ + Diphosphate + 1-(5-Phosphoribosyl)-AMP in the cytosol. phosphoribosyl-ATP pyrophosphatase (EC 3.6.1.31), no gene assigned.
- H2O + 1-(5-Phosphoribosyl)-AMP → 1-(5-Phosphoribosyl)-5-[(5-phosphoribosylamino)methylideneamino]imidazole-4-carboxamide in the cytosol. phosphoribosyl-AMP cyclohydrolase (EC 3.5.4.19), no gene assigned.
- L-Glutamine + 5-[(5-phospho-1-deoxyribulos-1-ylamino)methylideneamino]-1-(5-phosphoribosyl)imidazole-4-carboxamide → H+ + L-Glutamate + 5-Amino-1-(5-Phospho-D-ribosyl)imidazole-4-carboxamide + D-erythro-1-(Imidazol-4-yl)glycerol 3-phosphate in the cytosol. Imidazole-glycerol-3-phosphate synthase (EC 2.4.2.-, 4.1.3.-, 4.3.2.), no gene assigned.
- D-erythro-1-(Imidazol-4-yl)glycerol 3-phosphate → H2O + 3-(Imidazol-4-yl)-2-oxopropyl phosphate in the cytosol. imidazoleglycerol-phosphate dehydratase (EC 4.2.1.19), no gene assigned.
- L-Glutamate + 3-(Imidazol-4-yl)-2-oxopropyl phosphate → 2-Oxoglutarate + L-Histidinol phosphate in the cytosol. histidinol-phosphate transaminase (EC 2.6.1.9), no gene assigned.
- H2O + L-Histidinol phosphate → Phosphate + L-Histidinol in the cytosol. histidinol-phosphatase (EC 3.1.3.15), no gene assigned.
- 2 Nicotinamide adenine dinucleotide + H2O + L-Histidinol → 3 H+ + 2 Nicotinamide adenine dinucleotide - reduced + L-Histidine in the cytosol. histidinol dehydrogenase (EC 1.1.1.23), no gene assigned.

Subsystem: Histidine metabolism